AGORA2 Streptococcus pneumoniae GA41317: Pentose phosphate pathway
Organism: Streptococcus pneumoniae GA41317
18 reactions and 15 genes.

- 2-Dehydro-3-deoxy-D-gluconate 6-phosphate <-> Glyceraldehyde 3-phosphate + Pyruvate in the cytosol. 2-dehydro-3-deoxy-D-gluconate-6-phosphate (EC 4.1.2.14), encoded by 760810.3.340_1.peg.
- 2-deoxy-D-ribose 5-phosphate(2-) <-> Acetaldehyde + Glyceraldehyde 3-phosphate in the cytosol. 2-Deoxy-D-ribose-5-phosphate acetaldehyde-lyase (EC 4.1.2.4), encoded by SPAR69_RS07285.
- alpha-D-Ribose 5-phosphate + D-xylulose 5-phosphate(2-) <-> Glyceraldehyde 3-phosphate + Sedoheptulose 7-phosphate in the cytosol. Transketolase (EC 2.2.1.1), encoded by 760810.3.2007_42.peg or 760810.3.2120_43.peg or 760810.3.2121_44.peg.
- D-Erythrose 4-phosphate + D-xylulose 5-phosphate(2-) <-> D-Fructose 6-phosphate + Glyceraldehyde 3-phosphate in the cytosol. Transketolase (EC 2.2.1.1), encoded by 760810.3.2007_42.peg or 760810.3.2120_43.peg or 760810.3.2121_44.peg.
- ATP + Sedoheptulose 7-phosphate -> ADP + proton + Sedoheptulose 1,7-bisphosphate in the cytosol. ATPSedoheptulose 7-phosphate 1-phosphotransferase (EC 2.7.1.11), encoded by SPAR69_RS07560.
- Sedoheptulose 1,7-bisphosphate <-> Dihydroxyacetone phosphate + D-Erythrose 4-phosphate in the cytosol. Sedoheptulose 1,7-bisphosphate D-glyceraldehyde-3-phosphate-lyase (EC 4.1.2.13), encoded by SPAR69_RS06260.
- beta-D-glucose 6-phosphate + Nicotinamide adenine dinucleotide phosphate <-> 6-phospho-D-glucono-1,5-lactone + proton + Nicotinamide adenine dinucleotide phosphate - reduced in the cytosol. beta-D-Glucose-6-phosphateNADP+ 1-oxoreductase (EC 1.1.1.49), encoded by 760810.3.1235_46.peg.
- 6-phospho-D-glucono-1,5-lactone + Water -> 6-Phospho-D-gluconate + proton in the cytosol. 6-Phosphogluconolactonase (EC 3.1.1.31), encoded by 760810.3.1496_32.peg.
- 6-Phospho-D-gluconate + Nicotinamide adenine dinucleotide phosphate -> Carbon dioxide + Nicotinamide adenine dinucleotide phosphate - reduced + D-ribulose 5-phosphate(2-) in the cytosol. Phosphogluconate Dehydrogenase (EC 1.1.1.351, 1.1.1.44), encoded by 760810.3.396_18.peg.
- D-ribulose 5-phosphate(2-) <-> D-xylulose 5-phosphate(2-) in the cytosol. Ribulose 5-Phosphate 3-Epimerase (EC 5.1.3.1), encoded by SPAR69_RS12615.
- alpha-D-Ribose 5-phosphate <-> D-ribulose 5-phosphate(2-) in the cytosol. Ribose-5-Phosphate Isomerase (EC 5.3.1.6), no gene assigned.
- D-Glucose 6-phosphate + Nicotinamide adenine dinucleotide phosphate -> 6-phospho-D-glucono-1,5-lactone + proton + Nicotinamide adenine dinucleotide phosphate - reduced in the cytosol. glucose 6-phosphate dehydrogenase, encoded by 760810.3.1235_46.peg.
- alpha-D-Ribose 1-phosphate <-> alpha-D-Ribose 5-phosphate in the cytosol. Phosphopentomutase (EC 5.4.2.-, 5.4.2.2, 5.4.2.7), encoded by SPAR69_RS07225.
- ATP + alpha-D-Ribose 5-phosphate <-> AMP + proton + 5-Phospho-alpha-D-ribose 1-diphosphate in the cytosol. Phosphoribosylpyrophosphate Synthetase (EC 2.7.6.1), encoded by SPAR69_RS03755 or SPAR69_RS08390.
- ATP + L-Ribulose -> ADP + proton + L-Ribulose 5-phosphate in the cytosol. L-ribulokinase (L-ribulose) (EC 2.7.1.16), no gene assigned.
- Nicotinamide adenine dinucleotide + xylitol <-> proton + Nicotinamide adenine dinucleotide - reduced + D-xylulose in the cytosol. Xylitol Dehydrogenase (D-Xyulose-Forming) (EC 1.1.1.9), encoded by SPAR69_RS09300.
- ATP + D-xylulose -> ADP + proton + D-xylulose 5-phosphate(2-) in the cytosol. Xylulokinase (EC 2.7.1.17), no gene assigned.
- 2-Deoxy-D-ribose 1-phosphate <-> 2-deoxy-D-ribose 5-phosphate(2-) in the cytosol. 2-Deoxy-D-Ribose 1-Phosphate 1, 5-Phosphomutase Ec:5.4.2.7, encoded by SPAR69_RS07225.

Genes: SPAR69_RS07285, 760810.3.340_1.peg, SPAR69_RS06260, 760810.3.1235_46.peg, 760810.3.396_18.peg, SPAR69_RS07560, 760810.3.1496_32.peg, SPAR69_RS07225, SPAR69_RS03755, SPAR69_RS08390, SPAR69_RS12615, 760810.3.2007_42.peg, 760810.3.2120_43.peg, 760810.3.2121_44.peg, SPAR69_RS09300